Mergem of draft translated to metanetx (mergem v1.1.0) (natJimenez/eukaryo_methods): Transport (part 10 of 18)
Organism: an organism or community that the file does not name
2014 reactions and 409 genes.
The model file names no subsystems; reactions are grouped by the subsystem or pathway that their identifiers have in BiGG, VMH, KEGG or MetaCyc, so a group may be only a fragment of its pathway.

1029. Carnithine acetylcarnithine carrier  mitochondrial (MNXR96898)
   O-Acetylcarnitine [cytosol] + L-Carnitine [mitochondrion] ⇌ L-Carnitine [cytosol] + O-Acetylcarnitine [mitochondrion]
   Genes: gp___ONE____ZERO____ZERO____SEVEN____SIX____FIVE____ZERO____ZERO____ZERO__

1030. O acetylcarnintine transport into mitochondria via diffusion (MNXR95412)
   O-Acetylcarnitine [cytosol] ⇌ O-Acetylcarnitine [mitochondrion]
   Genes: gp___ONE____ZERO____ZERO____SEVEN____SIX____FIVE____ZERO____ZERO____ZERO__

1031. Carnitine acetylcarnitine carrier  peroxisomal (MNXR96898~)
   O-Acetylcarnitine [compartment x] + L-Carnitine [cytosol] → O-Acetylcarnitine [cytosol] + L-Carnitine [compartment x]
   Genes: gp___ONE____ZERO____ZERO____SEVEN____SIX____TWO____ONE____NINE____EIGHT__

1032. Transport of O-Acetylcarnitine (MNXR154380)
   O-Acetylcarnitine [cytosol] + Sodium [cytosol] ⇌ O-Acetylcarnitine [extracellular] + Sodium [extracellular]
   Genes: gp___ONE____ZERO____ZERO____SEVEN____FIVE____FIVE____SEVEN____NINE____SIX__

1033. Acetylcarnitine transport out of peroxisome (MNXR95412~)
   O-Acetylcarnitine [compartment x] ⇌ O-Acetylcarnitine [cytosol]
   Genes: gp___ONE____ZERO____ZERO____SEVEN____SIX____FIVE____ZERO____ZERO____ZERO__

1034. Mitochondrial Carrier (MC) TCDB:2.A.29.8.3 (MNXR96898~~)
   L-Carnitine [cytosol] + O-Acetylcarnitine [endoplasmic reticulum] ⇌ L-Carnitine [endoplasmic reticulum] + O-Acetylcarnitine [cytosol]
   Genes: gp___ONE____ZERO____ZERO____SEVEN____SIX____FIVE____ZERO____ZERO____ZERO__

1035. L carnitine reversible transport (MNXR96906)
   L-Carnitine [extracellular] ⇌ L-Carnitine [cytosol]
   Genes: gp___ONE____ZERO____ZERO____SEVEN____FIVE____FIVE____SEVEN____NINE____SIX__

1036. L-carnitine outward transport (H+ antiport) (MNXR96910)
   L-Carnitine [cytosol] + H+ [extracellular] → L-Carnitine [extracellular] + H+ [cytosol]
   Genes: gp___ONE____ZERO____ZERO____SEVEN____SIX____TWO____ZERO____ONE____NINE__

1037. L-carnitine inward transport by Na+ symport (MNXR96911)
   L-Carnitine [extracellular] + Sodium [extracellular] → L-Carnitine [cytosol] + Sodium [cytosol]
   Genes: gp___ONE____ZERO____ZERO____SEVEN____FIVE____FIVE____SEVEN____NINE____SIX__

1038. L carnitine transport out of mitochondria via diffusion (MNXR96906~)
   L-Carnitine [mitochondrion] ⇌ L-Carnitine [cytosol]
   Genes: gp___ONE____ZERO____ZERO____SEVEN____SIX____FIVE____ZERO____ZERO____ZERO__

1039. COT Facilitated diffusion (MNXR105416)
   Octanoyl Carnitine [compartment x] + L-Carnitine [cytosol] → Octanoyl Carnitine [cytosol] + L-Carnitine [compartment x]
   Genes: gp___ONE____ZERO____ZERO____SEVEN____FIVE____ZERO____NINE____NINE____FIVE__

1040. Mitochondrial Carrier (Mc) Tcdb:2.A.29.8.3 (MNXR105416~)
   L-Carnitine [mitochondrion] + Octanoyl Carnitine [cytosol] ⇌ L-Carnitine [cytosol] + Octanoyl Carnitine [mitochondrion]
   Genes: gp___ONE____ZERO____ZERO____SEVEN____SIX____FIVE____ZERO____ZERO____ZERO__

1041. Mitochondrial Carrier (Mc) Tcdb:2.A.29.8.3 (MNXR96897)
   L-Carnitine [mitochondrion] + O-Propanoylcarnitine [cytosol] ⇌ L-Carnitine [cytosol] + O-Propanoylcarnitine [mitochondrion]
   Genes: gp___ONE____ZERO____ZERO____SEVEN____SIX____FIVE____ZERO____ZERO____ZERO__

1042. Transport into the mitochondria from cytosol (carnitine) (MNXR102418)
   O-Propanoylcarnitine [cytosol] ⇌ O-Propanoylcarnitine [mitochondrion]
   Genes: gp___ONE____ZERO____ZERO____SEVEN____SIX____FIVE____ZERO____ZERO____ZERO__

1043. Mitochondrial Carrier (Mc) Tcdb:2.A.29.8.3 (MNXR163370)
   L-Carnitine [mitochondrion] + Butyryl Carnitine [cytosol] ⇌ L-Carnitine [cytosol] + Butyryl Carnitine [mitochondrion]
   Genes: gp___ONE____ZERO____ZERO____SEVEN____SIX____FIVE____ZERO____ZERO____ZERO__

1044. Transport of bytyrylcarnitine into mitochondrial matrix (MNXR96415~)
   Butyryl Carnitine [cytosol] ⇌ Butyryl Carnitine [mitochondrion]
   Genes: gp___ONE____ZERO____ZERO____SEVEN____SIX____FIVE____ZERO____ZERO____ZERO__

1045. Transport into the mitochondria (carnitine) (MNXR101113)
   Gamma-Linolenoylcarnitine [cytosol] ⇌ Gamma-Linolenoylcarnitine [mitochondrion]
   Genes: gp___ONE____ZERO____ZERO____SEVEN____SIX____FIVE____ZERO____ZERO____ZERO__

1046. Transport into the mitochondria (carnitine) (MNXR101106)
   Linoleyl Carnitine [cytosol] ⇌ Linoleyl Carnitine [mitochondrion]
   Genes: gp___ONE____ZERO____ZERO____SEVEN____SIX____FIVE____ZERO____ZERO____ZERO__

1047. C181 transport into the mitochondria (MNXR96397)
   L-Oleoylcarnitine [cytosol] ⇌ L-Oleoylcarnitine [mitochondrion]
   Genes: gp___ONE____ZERO____ZERO____SEVEN____SIX____FIVE____ZERO____ZERO____ZERO__

1048. C180 transport into the mitochondria (MNXR96394)
   O-Octadecanoyl-R-Carnitine [cytosol] ⇌ O-Octadecanoyl-R-Carnitine [mitochondrion]
   Genes: gp___ONE____ZERO____ZERO____SEVEN____SIX____FIVE____ZERO____ZERO____ZERO__

1049. Transport into the mitochondria (carnitine) (MNXR138848)
   Tetradecenoylcarnitine(5) [cytosol] ⇌ Tetradecenoylcarnitine(5) [mitochondrion]
   Genes: gp___ONE____ZERO____ZERO____SEVEN____SIX____FIVE____ZERO____ZERO____ZERO__

1050. Cysteine Transport by B0At3 (MNXR155429)
   Chloride [extracellular] + L-Cysteine [extracellular] + Sodium [extracellular] → Chloride [cytosol] + L-Cysteine [cytosol] + Sodium [cytosol]
   Genes: gp___ONE____ZERO____ZERO____SEVEN____SEVEN____TWO____TWO____FIVE____SEVEN__ or gp___ONE____ZERO____ZERO____SEVEN____SIX____TWO____EIGHT____SEVEN____ONE__

1051. Transport of L-Cysteine into the cell and efflux of L-Phenylalanine out of the cell by LAT2 on the basolateral surfaces of kidney and intestine and Amino Acid-Polyamine-Organocation (APC) TCDB:2.A.3.8.1 (MNXR97006)
   L-Cysteine [extracellular] + L-Phenylalanine [cytosol] ⇌ L-Cysteine [cytosol] + L-Phenylalanine [extracellular]
   Genes: gp___ONE____ZERO____ZERO____SEVEN____SEVEN____ZERO____SEVEN____THREE____ONE__

1052. Transport of L-Cysteine into the cell coupled with co-transport with Sodium and counter transport with proton by SNAT5 transporter. (MNXR97010)
   L-Cysteine [extracellular] + H+ [cytosol] + Sodium [extracellular] ⇌ L-Cysteine [cytosol] + H+ [extracellular] + Sodium [cytosol]
   Genes: gp___ONE____ZERO____ZERO____SEVEN____SIX____SEVEN____ZERO____NINE____EIGHT__

1053. L-cysteine transport via diffusion (extracellular to cytosol) (MNXR97029)
   L-Cysteine [extracellular] ⇌ L-Cysteine [cytosol]
   Genes: gp___ONE____ZERO____ZERO____SEVEN____SIX____SEVEN____SEVEN____THREE____ZERO__

1054. Amino Acid-Polyamine-Organocation (APC) TCDB:2.A.3.8.1 (MNXR105563)
   L-Cysteine [cytosol] + L-Tryptophan [extracellular] ⇌ L-Cysteine [extracellular] + L-Tryptophan [cytosol]
   Genes: gp___ONE____ZERO____ZERO____SEVEN____SIX____EIGHT____SIX____SIX____SEVEN__

1055. L-cysteine reversible transport via sodium symport (MNXR97028)
   Sodium [extracellular] + L-Cysteine [extracellular] → Sodium [cytosol] + L-Cysteine [cytosol]
   Genes: gp___ONE____ZERO____ZERO____SEVEN____FIVE____ONE____ONE____NINE____FOUR__ or gp___ONE____ZERO____ZERO____SIX____EIGHT____NINE____ONE____EIGHT____EIGHT__ or (gp___ONE____ZERO____ZERO____SEVEN____SEVEN____TWO____TWO____FIVE____SEVEN__ and gp___ONE____ZERO____ZERO____SEVEN____SIX____TWO____TWO____EIGHT____EIGHT__) or (gp___ONE____ZERO____ZERO____SEVEN____SEVEN____TWO____FIVE____FIVE____TWO__ and gp___ONE____ZERO____ZERO____SEVEN____SIX____TWO____TWO____EIGHT____EIGHT__)

1056. Amino Acid-Polyamine-Organocation (APC) TCDB:2.A.3.8.1 (MNXR105573)
   L-Cysteine [cytosol] + L-Tyrosine [extracellular] ⇌ L-Cysteine [extracellular] + L-Tyrosine [cytosol]
   Genes: gp___ONE____ZERO____ZERO____SEVEN____SIX____EIGHT____SIX____SIX____SEVEN__

1057. Y+LAT2 Utilized transport (MNXR105720)
   L-Cysteine [extracellular] + L-Methionine [cytosol] + Sodium [extracellular] → L-Cysteine [cytosol] + L-Methionine [extracellular] + Sodium [cytosol]
   Genes: gp___ONE____ZERO____ZERO____SEVEN____SIX____ZERO____FOUR____ZERO____THREE__

1058. Y+LAT2 Utilized transport (MNXR105666)
   L-Cysteine [cytosol] + L-Methionine [extracellular] + Sodium [extracellular] → L-Cysteine [extracellular] + L-Methionine [cytosol] + Sodium [cytosol]
   Genes: gp___ONE____ZERO____ZERO____SEVEN____SIX____ZERO____FOUR____ZERO____THREE__

1059. Y+LAT2 Utilized transport (MNXR105721)
   Sodium [extracellular] + L-Cysteine [extracellular] + L-Tryptophan [cytosol] → L-Cysteine [cytosol] + Sodium [cytosol] + L-Tryptophan [extracellular]
   Genes: gp___ONE____ZERO____ZERO____SEVEN____SIX____ZERO____FOUR____ZERO____THREE__

1060. Y+LAT2 Utilized transport (MNXR105681)
   Sodium [extracellular] + L-Cysteine [cytosol] + L-Tryptophan [extracellular] → Sodium [cytosol] + L-Cysteine [extracellular] + L-Tryptophan [cytosol]
   Genes: gp___ONE____ZERO____ZERO____SEVEN____SIX____ZERO____FOUR____ZERO____THREE__

1061. Y+LAT2 Utilized transport (MNXR105722)
   L-Cysteine [extracellular] + Sodium [extracellular] + L-Phenylalanine [cytosol] → L-Cysteine [cytosol] + Sodium [cytosol] + L-Phenylalanine [extracellular]
   Genes: gp___ONE____ZERO____ZERO____SEVEN____SIX____ZERO____FOUR____ZERO____THREE__

1062. Y+LAT2 Utilized transport (MNXR105696)
   L-Cysteine [cytosol] + Sodium [extracellular] + L-Phenylalanine [extracellular] → L-Cysteine [extracellular] + Sodium [cytosol] + L-Phenylalanine [cytosol]
   Genes: gp___ONE____ZERO____ZERO____SEVEN____SIX____ZERO____FOUR____ZERO____THREE__

1063. Y+LAT2 Utilized transport (MNXR105723)
   L-Cysteine [extracellular] + Sodium [extracellular] + L-Tyrosine [cytosol] → L-Cysteine [cytosol] + Sodium [cytosol] + L-Tyrosine [extracellular]
   Genes: gp___ONE____ZERO____ZERO____SEVEN____SIX____ZERO____FOUR____ZERO____THREE__

1064. Y+LAT2 Utilized transport (MNXR105711)
   L-Cysteine [cytosol] + Sodium [extracellular] + L-Tyrosine [extracellular] → L-Cysteine [extracellular] + Sodium [cytosol] + L-Tyrosine [cytosol]
   Genes: gp___ONE____ZERO____ZERO____SEVEN____SIX____ZERO____FOUR____ZERO____THREE__

1065. Y+LAT2 Utilized transport (MNXR105863)
   L-Cysteine [extracellular] + L-Lysine [cytosol] + Sodium [extracellular] → L-Cysteine [cytosol] + L-Lysine [extracellular] + Sodium [cytosol]
   Genes: gp___ONE____ZERO____ZERO____SEVEN____SIX____ZERO____FOUR____ZERO____THREE__

1066. Amino Acid-Polyamine-Organocation (APC) TCDB:2.A.3.8.15 (MNXR105911)
   L-Cysteine [cytosol] + L-Lysine [extracellular] → L-Cysteine [extracellular] + L-Lysine [cytosol]
   Genes: gp___ONE____ZERO____ZERO____SEVEN____FIVE____NINE____SIX____ONE____TWO__

1067. Y+LAT2 Utilized transport (MNXR105865)
   Sodium [extracellular] + L-Cysteine [extracellular] + Ornithine [cytosol] → L-Cysteine [cytosol] + Sodium [cytosol] + Ornithine [extracellular]
   Genes: gp___ONE____ZERO____ZERO____SEVEN____SIX____ZERO____FOUR____ZERO____THREE__

1068. Amino Acid-Polyamine-Organocation (APC) TCDB:2.A.3.8.15 (MNXR105927)
   L-Arginine [extracellular] + L-Cysteine [cytosol] → L-Arginine [cytosol] + L-Cysteine [extracellular]
   Genes: gp___ONE____ZERO____ZERO____SEVEN____FIVE____NINE____SIX____ONE____TWO__

1069. Amino Acid-Polyamine-Organocation (APC) TCDB:2.A.3.8.15 (MNXR105942)
   L-Cysteine [cytosol] + Ornithine [extracellular] → L-Cysteine [extracellular] + Ornithine [cytosol]
   Genes: gp___ONE____ZERO____ZERO____SEVEN____FIVE____NINE____SIX____ONE____TWO__

1070. Y+LAT2 Utilized transport (MNXR105850)
   Ornithine [cytosol] + Sodium [extracellular] + L-Tryptophan [extracellular] → Ornithine [extracellular] + Sodium [cytosol] + L-Tryptophan [cytosol]
   Genes: gp___ONE____ZERO____ZERO____SEVEN____SIX____ZERO____FOUR____ZERO____THREE__

1071. Amino Acid-Polyamine-Organocation (APC) TCDB:2.A.3.8.15 (MNXR105937)
   Ornithine [extracellular] + L-Serine [cytosol] → Ornithine [cytosol] + L-Serine [extracellular]
   Genes: gp___ONE____ZERO____ZERO____SEVEN____FIVE____NINE____SIX____ONE____TWO__

1072. Y+LAT2 Utilized transport (MNXR105651)
   Sodium [extracellular] + L-Serine [extracellular] + L-Tryptophan [cytosol] → Sodium [cytosol] + L-Serine [cytosol] + L-Tryptophan [extracellular]
   Genes: gp___ONE____ZERO____ZERO____SEVEN____SIX____ZERO____FOUR____ZERO____THREE__

1073. Major Facilitator(MFS) TCDB:2.A.1.44.1 (MNXR104352~)
   L-Serine [extracellular] ⇌ L-Serine [cytosol]
   Genes: gp___ONE____ZERO____ZERO____SEVEN____FIVE____SEVEN____SIX____ONE____SEVEN__

1074. Transport of 3-Hydroxy-L-Kynurenine (MNXR158233)
   3-Hydroxy-L-Kynurenine [extracellular] + L-Tryptophan [cytosol] ⇌ 3-Hydroxy-L-Kynurenine [cytosol] + L-Tryptophan [extracellular]
   Genes: gp___ONE____ZERO____ZERO____SEVEN____SIX____EIGHT____SIX____SIX____SEVEN__

1075. Transport of L-Tryptophan into the intestinal cells by ATB0 transporter (MNXR104942)
   Chloride [extracellular] + 2 Sodium [extracellular] + L-Tryptophan [extracellular] → Chloride [cytosol] + 2 Sodium [cytosol] + L-Tryptophan [cytosol]
   Genes: gp___ONE____ZERO____ZERO____SEVEN____FIVE____ONE____ONE____NINE____FOUR__

1076. L-tryptophan transport (MNXR104949)
   L-Tryptophan [extracellular] ⇌ L-Tryptophan [cytosol]
   Genes: gp___ONE____ZERO____ZERO____SEVEN____FIVE____TWO____ONE____ONE____FIVE__ or gp___ONE____ZERO____ZERO____SEVEN____SEVEN____FOUR____ZERO____ONE____FIVE__

1077. Amino Acid-Polyamine-Organocation (APC) TCDB:2.A.3.8.1 (MNXR105561)
   L-Phenylalanine [cytosol] + L-Tryptophan [extracellular] ⇌ L-Phenylalanine [extracellular] + L-Tryptophan [cytosol]
   Genes: gp___ONE____ZERO____ZERO____SEVEN____SIX____EIGHT____SIX____SIX____SEVEN__

1078. Transport of L-Kynurenine (MNXR159214)
   L-Kynurenine [extracellular] + L-Phenylalanine [cytosol] ⇌ L-Kynurenine [cytosol] + L-Phenylalanine [extracellular]
   Genes: gp___ONE____ZERO____ZERO____SEVEN____SEVEN____ZERO____SEVEN____THREE____ONE__

1079. Transport of L-Kynurenine (MNXR155900)
   L-Kynurenine [extracellular] ⇌ L-Kynurenine [cytosol]
   Genes: gp___ONE____ZERO____ZERO____SEVEN____FIVE____SEVEN____SIX____ONE____SEVEN__ or gp___ONE____ZERO____ZERO____SEVEN____SIX____SEVEN____SEVEN____THREE____ZERO__

1080. Transport of L-Phenylalanine into the intestinal cells by ATB0 transporter (MNXR102623)
   Chloride [extracellular] + 2 Sodium [extracellular] + L-Phenylalanine [extracellular] → Chloride [cytosol] + 2 Sodium [cytosol] + L-Phenylalanine [cytosol]
   Genes: gp___ONE____ZERO____ZERO____SEVEN____FIVE____ONE____ONE____NINE____FOUR__

1081. L-phenylalanine transport via diffusion (extracellular to cytosol) (MNXR102637)
   L-Phenylalanine [extracellular] ⇌ L-Phenylalanine [cytosol]
   Genes: gp___ONE____ZERO____ZERO____SEVEN____SEVEN____FOUR____ZERO____ONE____FIVE__ or gp___ONE____ZERO____ZERO____SEVEN____SIX____SEVEN____SEVEN____THREE____ZERO__ or gp___ONE____ZERO____ZERO____SEVEN____FIVE____SEVEN____SIX____ONE____SEVEN__

1082. Transport of L-Tyrosine into the cell and efflux of L-Phenylalanine out of the cell by LAT2 on the basolateral surfaces of kidney and intestine and Amino Acid-Polyamine-Organocation (APC) TCDB:2.A.3.8.1 (MNXR104997)
   L-Phenylalanine [cytosol] + L-Tyrosine [extracellular] ⇌ L-Phenylalanine [extracellular] + L-Tyrosine [cytosol]
   Genes: gp___ONE____ZERO____ZERO____SEVEN____SEVEN____ZERO____SEVEN____THREE____ONE__

1083. Phenylalanine Transport by B0At3 (MNXR160642)
   Chloride [extracellular] + Sodium [extracellular] + L-Phenylalanine [extracellular] → Chloride [cytosol] + Sodium [cytosol] + L-Phenylalanine [cytosol]
   Genes: gp___ONE____ZERO____ZERO____SEVEN____SEVEN____TWO____TWO____FIVE____SEVEN__ or gp___ONE____ZERO____ZERO____SEVEN____SIX____TWO____EIGHT____SEVEN____ONE__

1084. Y+LAT2 Utilized transport (MNXR105652)
   Sodium [extracellular] + L-Phenylalanine [cytosol] + L-Serine [extracellular] → Sodium [cytosol] + L-Phenylalanine [extracellular] + L-Serine [cytosol]
   Genes: gp___ONE____ZERO____ZERO____SEVEN____SIX____ZERO____FOUR____ZERO____THREE__

1085. L-phenylalanine transport in via sodium symport (MNXR102636)
   Sodium [extracellular] + L-Phenylalanine [extracellular] → Sodium [cytosol] + L-Phenylalanine [cytosol]
   Genes: gp___ONE____ZERO____ZERO____SIX____EIGHT____NINE____ONE____EIGHT____EIGHT__ or gp___ONE____ZERO____ZERO____SEVEN____SEVEN____ONE____EIGHT____TWO____NINE__ or gp___ONE____ZERO____ZERO____SEVEN____FIVE____ONE____ONE____NINE____FOUR__ or gp___ONE____ZERO____ZERO____SEVEN____SEVEN____TWO____SIX____ONE____SEVEN__ or gp___ONE____ZERO____ZERO____SEVEN____SIX____NINE____FIVE____ONE____ONE__ or gp___ONE____ZERO____ZERO____SIX____EIGHT____NINE____ONE____SEVEN____SIX__ or gp___ONE____ZERO____ZERO____SEVEN____SIX____NINE____SEVEN____NINE____FIVE__ or (gp___ONE____ZERO____ZERO____SEVEN____SEVEN____TWO____TWO____FIVE____SEVEN__ and gp___ONE____ZERO____ZERO____SEVEN____SIX____TWO____TWO____EIGHT____EIGHT__) or (gp___ONE____ZERO____ZERO____SEVEN____SEVEN____TWO____FIVE____FIVE____TWO__ and gp___ONE____ZERO____ZERO____SEVEN____SIX____TWO____TWO____EIGHT____EIGHT__)

1086. Y+LAT2 Utilized transport (MNXR105664)
   L-Methionine [extracellular] + Sodium [extracellular] + L-Phenylalanine [cytosol] → L-Methionine [cytosol] + Sodium [cytosol] + L-Phenylalanine [extracellular]
   Genes: gp___ONE____ZERO____ZERO____SEVEN____SIX____ZERO____FOUR____ZERO____THREE__

1087. Y+LAT2 Utilized transport (MNXR105678)
   L-Methionine [cytosol] + Sodium [extracellular] + L-Tryptophan [extracellular] → L-Methionine [extracellular] + Sodium [cytosol] + L-Tryptophan [cytosol]
   Genes: gp___ONE____ZERO____ZERO____SEVEN____SIX____ZERO____FOUR____ZERO____THREE__

1088. Transport of L-Methionine into the intestinal cells by ATB0 transporter (MNXR101471)
   Chloride [extracellular] + L-Methionine [extracellular] + 2 Sodium [extracellular] → Chloride [cytosol] + L-Methionine [cytosol] + 2 Sodium [cytosol]
   Genes: gp___ONE____ZERO____ZERO____SEVEN____FIVE____ONE____ONE____NINE____FOUR__

1089. Y+LAT2 Utilized transport (MNXR105693)
   L-Methionine [cytosol] + Sodium [extracellular] + L-Phenylalanine [extracellular] → L-Methionine [extracellular] + L-Phenylalanine [cytosol] + Sodium [cytosol]
   Genes: gp___ONE____ZERO____ZERO____SEVEN____SIX____ZERO____FOUR____ZERO____THREE__

1090. Methionine Transport by B0At3 (MNXR159589)
   Chloride [extracellular] + L-Methionine [extracellular] + Sodium [extracellular] → Chloride [cytosol] + L-Methionine [cytosol] + Sodium [cytosol]
   Genes: gp___ONE____ZERO____ZERO____SEVEN____SEVEN____TWO____TWO____FIVE____SEVEN__ or gp___ONE____ZERO____ZERO____SEVEN____SIX____TWO____EIGHT____SEVEN____ONE__

1091. Y+LAT2 Utilized transport (MNXR105708)
   L-Methionine [cytosol] + Sodium [extracellular] + L-Tyrosine [extracellular] → L-Methionine [extracellular] + Sodium [cytosol] + L-Tyrosine [cytosol]
   Genes: gp___ONE____ZERO____ZERO____SEVEN____SIX____ZERO____FOUR____ZERO____THREE__

1092. L-methionine transport in via sodium symport (MNXR101492)
   L-Methionine [extracellular] + Sodium [extracellular] → L-Methionine [cytosol] + Sodium [cytosol]
   Genes: gp___ONE____ZERO____ZERO____SEVEN____SIX____NINE____FIVE____ONE____ONE__ or gp___ONE____ZERO____ZERO____SEVEN____FIVE____ONE____ONE____NINE____FOUR__ or gp___ONE____ZERO____ZERO____SIX____EIGHT____NINE____ONE____EIGHT____EIGHT__ or gp___ONE____ZERO____ZERO____SEVEN____FIVE____FIVE____SEVEN____NINE____SIX__ or (gp___ONE____ZERO____ZERO____SEVEN____SEVEN____TWO____TWO____FIVE____SEVEN__ and gp___ONE____ZERO____ZERO____SEVEN____SIX____TWO____TWO____EIGHT____EIGHT__) or (gp___ONE____ZERO____ZERO____SEVEN____SEVEN____TWO____FIVE____FIVE____TWO__ and gp___ONE____ZERO____ZERO____SEVEN____SIX____TWO____TWO____EIGHT____EIGHT__)

1093. Amino Acid-Polyamine-Organocation (APC) TCDB:2.A.3.8.15 (MNXR105907)
   L-Lysine [extracellular] + L-Methionine [cytosol] → L-Lysine [cytosol] + L-Methionine [extracellular]
   Genes: gp___ONE____ZERO____ZERO____SEVEN____FIVE____NINE____SIX____ONE____TWO__

1094. Y+LAT2 Utilized transport (MNXR105663)
   Sodium [extracellular] + L-Methionine [extracellular] + L-Tryptophan [cytosol] → Sodium [cytosol] + L-Methionine [cytosol] + L-Tryptophan [extracellular]
   Genes: gp___ONE____ZERO____ZERO____SEVEN____SIX____ZERO____FOUR____ZERO____THREE__

1095. Amino Acid-Polyamine-Organocation (APC) TCDB:2.A.3.8.15 (MNXR105938)
   L-Methionine [cytosol] + Ornithine [extracellular] → L-Methionine [extracellular] + Ornithine [cytosol]
   Genes: gp___ONE____ZERO____ZERO____SEVEN____FIVE____NINE____SIX____ONE____TWO__

1096. Y+LAT2 Utilized transport (MNXR105665)
   L-Methionine [extracellular] + Sodium [extracellular] + L-Tyrosine [cytosol] → L-Methionine [cytosol] + Sodium [cytosol] + L-Tyrosine [extracellular]
   Genes: gp___ONE____ZERO____ZERO____SEVEN____SIX____ZERO____FOUR____ZERO____THREE__

1097. Transport of L-Tyrosine into the intestinal cells by ATB0 transporter (MNXR104989)
   Chloride [extracellular] + 2 Sodium [extracellular] + L-Tyrosine [extracellular] → Chloride [cytosol] + 2 Sodium [cytosol] + L-Tyrosine [cytosol]
   Genes: gp___ONE____ZERO____ZERO____SEVEN____FIVE____ONE____ONE____NINE____FOUR__

1098. L-tyrosine transport (MNXR105002)
   L-Tyrosine [extracellular] ⇌ L-Tyrosine [cytosol]
   Genes: gp___ONE____ZERO____ZERO____SEVEN____SEVEN____FOUR____ZERO____ONE____FIVE__

1099. Amino Acid-Polyamine-Organocation (APC) TCDB:2.A.3.8.1 (MNXR105562)
   L-Tryptophan [extracellular] + L-Tyrosine [cytosol] ⇌ L-Tryptophan [cytosol] + L-Tyrosine [extracellular]
   Genes: gp___ONE____ZERO____ZERO____SEVEN____SIX____EIGHT____SIX____SIX____SEVEN__

1100. Tyrosine Transport by B0At3 (MNXR163137)
   Chloride [extracellular] + Sodium [extracellular] + L-Tyrosine [extracellular] → Chloride [cytosol] + Sodium [cytosol] + L-Tyrosine [cytosol]
   Genes: gp___ONE____ZERO____ZERO____SEVEN____SEVEN____TWO____TWO____FIVE____SEVEN__ or gp___ONE____ZERO____ZERO____SEVEN____SIX____TWO____EIGHT____SEVEN____ONE__

1101. Y+LAT2 Utilized transport (MNXR105653)
   Sodium [extracellular] + L-Serine [extracellular] + L-Tyrosine [cytosol] → Sodium [cytosol] + L-Serine [cytosol] + L-Tyrosine [extracellular]
   Genes: gp___ONE____ZERO____ZERO____SEVEN____SIX____ZERO____FOUR____ZERO____THREE__

1102. L-tyrosine transport in via sodium symport (MNXR105004)
   Sodium [extracellular] + L-Tyrosine [extracellular] → Sodium [cytosol] + L-Tyrosine [cytosol]
   Genes: gp___ONE____ZERO____ZERO____SEVEN____FIVE____ONE____ONE____NINE____FOUR__ or (gp___ONE____ZERO____ZERO____SEVEN____SEVEN____TWO____TWO____FIVE____SEVEN__ and gp___ONE____ZERO____ZERO____SEVEN____SIX____TWO____TWO____EIGHT____EIGHT__) or (gp___ONE____ZERO____ZERO____SEVEN____SEVEN____TWO____FIVE____FIVE____TWO__ and gp___ONE____ZERO____ZERO____SEVEN____SIX____TWO____TWO____EIGHT____EIGHT__)

1103. Y+LAT2 Utilized transport (MNXR105680)
   Sodium [extracellular] + L-Tryptophan [extracellular] + L-Tyrosine [cytosol] → Sodium [cytosol] + L-Tryptophan [cytosol] + L-Tyrosine [extracellular]
   Genes: gp___ONE____ZERO____ZERO____SEVEN____SIX____ZERO____FOUR____ZERO____THREE__

1104. Y+LAT2 Utilized transport (MNXR105709)
   Sodium [extracellular] + L-Tryptophan [cytosol] + L-Tyrosine [extracellular] → Sodium [cytosol] + L-Tryptophan [extracellular] + L-Tyrosine [cytosol]
   Genes: gp___ONE____ZERO____ZERO____SEVEN____SIX____ZERO____FOUR____ZERO____THREE__

1105. Y+LAT2 Utilized transport (MNXR105695)
   Sodium [extracellular] + L-Phenylalanine [extracellular] + L-Tyrosine [cytosol] → Sodium [cytosol] + L-Phenylalanine [cytosol] + L-Tyrosine [extracellular]
   Genes: gp___ONE____ZERO____ZERO____SEVEN____SIX____ZERO____FOUR____ZERO____THREE__

1106. Y+LAT2 Utilized transport (MNXR105679)
   Sodium [extracellular] + L-Phenylalanine [cytosol] + L-Tryptophan [extracellular] → Sodium [cytosol] + L-Phenylalanine [extracellular] + L-Tryptophan [cytosol]
   Genes: gp___ONE____ZERO____ZERO____SEVEN____SIX____ZERO____FOUR____ZERO____THREE__

1107. Y+LAT2 Utilized transport (MNXR105694)
   Sodium [extracellular] + L-Phenylalanine [extracellular] + L-Tryptophan [cytosol] → Sodium [cytosol] + L-Phenylalanine [cytosol] + L-Tryptophan [extracellular]
   Genes: gp___ONE____ZERO____ZERO____SEVEN____SIX____ZERO____FOUR____ZERO____THREE__

1108. Y+LAT2 Utilized transport (MNXR105710)
   Sodium [extracellular] + L-Phenylalanine [cytosol] + L-Tyrosine [extracellular] → Sodium [cytosol] + L-Phenylalanine [extracellular] + L-Tyrosine [cytosol]
   Genes: gp___ONE____ZERO____ZERO____SEVEN____SIX____ZERO____FOUR____ZERO____THREE__

1109. Y+LAT2 Utilized transport (MNXR105853)
   L-Lysine [cytosol] + Sodium [extracellular] + L-Phenylalanine [extracellular] → Sodium [cytosol] + L-Lysine [extracellular] + L-Phenylalanine [cytosol]
   Genes: gp___ONE____ZERO____ZERO____SEVEN____SIX____ZERO____FOUR____ZERO____THREE__

1110. Amino Acid-Polyamine-Organocation (APC) TCDB:2.A.3.8.15 (MNXR105909)
   L-Lysine [extracellular] + L-Phenylalanine [cytosol] → L-Lysine [cytosol] + L-Phenylalanine [extracellular]
   Genes: gp___ONE____ZERO____ZERO____SEVEN____FIVE____NINE____SIX____ONE____TWO__

1111. Y+LAT2 Utilized transport (MNXR105855)
   Sodium [extracellular] + Ornithine [cytosol] + L-Phenylalanine [extracellular] → Sodium [cytosol] + Ornithine [extracellular] + L-Phenylalanine [cytosol]
   Genes: gp___ONE____ZERO____ZERO____SEVEN____SIX____ZERO____FOUR____ZERO____THREE__

1112. Amino Acid-Polyamine-Organocation (APC) TCDB:2.A.3.8.15 (MNXR105939)
   Ornithine [extracellular] + L-Tryptophan [cytosol] → Ornithine [cytosol] + L-Tryptophan [extracellular]
   Genes: gp___ONE____ZERO____ZERO____SEVEN____FIVE____NINE____SIX____ONE____TWO__

1113. Y+LAT2 Utilized transport (MNXR105860)
   Sodium [extracellular] + Ornithine [cytosol] + L-Tyrosine [extracellular] → Ornithine [extracellular] + Sodium [cytosol] + L-Tyrosine [cytosol]
   Genes: gp___ONE____ZERO____ZERO____SEVEN____SIX____ZERO____FOUR____ZERO____THREE__

1114. Amino Acid-Polyamine-Organocation (APC) TCDB:2.A.3.8.15 (MNXR105940)
   Ornithine [extracellular] + L-Phenylalanine [cytosol] → Ornithine [cytosol] + L-Phenylalanine [extracellular]
   Genes: gp___ONE____ZERO____ZERO____SEVEN____FIVE____NINE____SIX____ONE____TWO__

1115. Mitochondrial Carrier (MC) TCDB:2.A.29.19.1 (MNXR106276)
   L-Lysine [mitochondrion] + H+ [cytosol] + Ornithine [cytosol] → L-Lysine [cytosol] + H+ [mitochondrion] + Ornithine [mitochondrion]
   Genes: gp___ONE____ZERO____ZERO____SEVEN____FIVE____EIGHT____TWO____ZERO____FOUR__

1116. Lysine mitochondrial transport via ornithine carrier (MNXR101267)
   L-Lysine [cytosol] + H+ [mitochondrion] ⇌ L-Lysine [mitochondrion] + H+ [cytosol]
   Genes: gp___ONE____ZERO____ZERO____SEVEN____FIVE____EIGHT____TWO____ZERO____FOUR__ or gp___ONE____ZERO____ZERO____SEVEN____SEVEN____THREE____ZERO____TWO____FOUR__

1117. Y+LAT2 Utilized transport (MNXR105843)
   L-Lysine [cytosol] + L-Methionine [extracellular] + Sodium [extracellular] → L-Lysine [extracellular] + L-Methionine [cytosol] + Sodium [cytosol]
   Genes: gp___ONE____ZERO____ZERO____SEVEN____SIX____ZERO____FOUR____ZERO____THREE__

1118. Transport of L-Lysine into the intestinal cells by ATB0 transporter (MNXR101255)
   Chloride [extracellular] + L-Lysine [extracellular] + 2 Sodium [extracellular] → Chloride [cytosol] + L-Lysine [cytosol] + 2 Sodium [cytosol]
   Genes: gp___ONE____ZERO____ZERO____SEVEN____FIVE____ONE____ONE____NINE____FOUR__

1119. Y+LAT2 Utilized transport (MNXR105848)
   L-Lysine [cytosol] + Sodium [extracellular] + L-Tryptophan [extracellular] → L-Lysine [extracellular] + Sodium [cytosol] + L-Tryptophan [cytosol]
   Genes: gp___ONE____ZERO____ZERO____SEVEN____SIX____ZERO____FOUR____ZERO____THREE__

1120. L-lysine transport in via sodium symport (MNXR101268)
   L-Lysine [extracellular] + Sodium [extracellular] → L-Lysine [cytosol] + Sodium [cytosol]
   Genes: gp___ONE____ZERO____ZERO____SEVEN____FIVE____ONE____ONE____NINE____FOUR__ or gp___ONE____ZERO____ZERO____SEVEN____FIVE____FIVE____SEVEN____NINE____SIX__

1121. Y+LAT2 Utilized transport (MNXR105858)
   L-Lysine [cytosol] + Sodium [extracellular] + L-Tyrosine [extracellular] → L-Lysine [extracellular] + Sodium [cytosol] + L-Tyrosine [cytosol]
   Genes: gp___ONE____ZERO____ZERO____SEVEN____SIX____ZERO____FOUR____ZERO____THREE__

1122. Amino Acid-Polyamine-Organocation (APC) TCDB:2.A.3.8.15 (MNXR105910)
   L-Lysine [extracellular] + L-Tyrosine [cytosol] → L-Lysine [cytosol] + L-Tyrosine [extracellular]
   Genes: gp___ONE____ZERO____ZERO____SEVEN____FIVE____NINE____SIX____ONE____TWO__

1123. Amino Acid-Polyamine-Organocation (APC) TCDB:2.A.3.8.15 (MNXR105926)
   L-Arginine [extracellular] + L-Tyrosine [cytosol] → L-Arginine [cytosol] + L-Tyrosine [extracellular]
   Genes: gp___ONE____ZERO____ZERO____SEVEN____FIVE____NINE____SIX____ONE____TWO__

1124. Amino Acid-Polyamine-Organocation (APC) TCDB:2.A.3.8.15 (MNXR105941)
   Ornithine [extracellular] + L-Tyrosine [cytosol] → Ornithine [cytosol] + L-Tyrosine [extracellular]
   Genes: gp___ONE____ZERO____ZERO____SEVEN____FIVE____NINE____SIX____ONE____TWO__

1125. LYStiDF (MNXR101269)
   L-Lysine [extracellular] → L-Lysine [cytosol]
   Genes: gp___ONE____ZERO____ZERO____SIX____EIGHT____NINE____ONE____SEVEN____SIX__ or gp___ONE____ZERO____ZERO____SEVEN____SEVEN____TWO____SIX____ONE____SEVEN__ or gp___ONE____ZERO____ZERO____SEVEN____SIX____NINE____SEVEN____NINE____FIVE__ or gp___ONE____ZERO____ZERO____SEVEN____SEVEN____ONE____EIGHT____TWO____NINE__

1126. Amino Acid-Polyamine-Organocation (APC) TCDB:2.A.3.8.15 (MNXR105908)
   L-Lysine [extracellular] + L-Tryptophan [cytosol] → L-Lysine [cytosol] + L-Tryptophan [extracellular]
   Genes: gp___ONE____ZERO____ZERO____SEVEN____FIVE____NINE____SIX____ONE____TWO__

1127. Tyrptophan Transport by B0At3 (MNXR163048)
   Chloride [extracellular] + Sodium [extracellular] + L-Tryptophan [extracellular] → Chloride [cytosol] + Sodium [cytosol] + L-Tryptophan [cytosol]
   Genes: gp___ONE____ZERO____ZERO____SEVEN____SEVEN____TWO____TWO____FIVE____SEVEN__ or gp___ONE____ZERO____ZERO____SEVEN____SIX____TWO____EIGHT____SEVEN____ONE__

1128. L-tryptophan transport in via sodium symport (MNXR104951)
   Sodium [extracellular] + L-Tryptophan [extracellular] → Sodium [cytosol] + L-Tryptophan [cytosol]
   Genes: gp___ONE____ZERO____ZERO____SEVEN____FIVE____ONE____ONE____NINE____FOUR__ or (gp___ONE____ZERO____ZERO____SEVEN____SEVEN____TWO____TWO____FIVE____SEVEN__ and gp___ONE____ZERO____ZERO____SEVEN____SIX____TWO____TWO____EIGHT____EIGHT__) or (gp___ONE____ZERO____ZERO____SEVEN____SEVEN____TWO____FIVE____FIVE____TWO__ and gp___ONE____ZERO____ZERO____SEVEN____SIX____TWO____TWO____EIGHT____EIGHT__)

1129. Glutamate Transport by B0At3 (MNXR157806)
   L-Glutamate [extracellular] + Sodium [extracellular] + Chloride [extracellular] → Chloride [cytosol] + L-Glutamate [cytosol] + Sodium [cytosol]
   Genes: gp___ONE____ZERO____ZERO____SEVEN____SEVEN____TWO____TWO____FIVE____SEVEN__ or gp___ONE____ZERO____ZERO____SEVEN____SIX____TWO____EIGHT____SEVEN____ONE__

1130. Aspartate-glutamate mitochondrial shuttle (MNXR96084)
   L-Aspartate [mitochondrion] + L-Glutamate [cytosol] + H+ [cytosol] → L-Aspartate [cytosol] + L-Glutamate [mitochondrion] + H+ [mitochondrion]
   Genes: gp___ONE____ZERO____ZERO____SEVEN____SIX____EIGHT____ZERO____NINE____SEVEN__ or gp___ONE____ZERO____ZERO____SEVEN____SIX____SIX____TWO____ONE____TWO__

1131. Cysteinesulfinate-aspartate mitochondrial shuttle (MNXR94977)
   3-Sulfino-L-Alanine [mitochondrion] + L-Aspartate [cytosol] ⇌ 3-Sulfino-L-Alanine [cytosol] + L-Aspartate [mitochondrion]
   Genes: gp___ONE____ZERO____ZERO____SEVEN____SIX____SIX____TWO____ONE____TWO__ or gp___ONE____ZERO____ZERO____SEVEN____SIX____EIGHT____ZERO____NINE____SEVEN__

1132. Amino acid transporter (glu-L), mitochondrial (MNXR100302)
   L-Glutamate [cytosol] + H+ [cytosol] ⇌ L-Glutamate [mitochondrion] + H+ [mitochondrion]
   Genes: gp___ONE____ZERO____ZERO____SEVEN____FIVE____SIX____NINE____FOUR____ONE__ or gp___ONE____ZERO____ZERO____SEVEN____SIX____EIGHT____ZERO____NINE____SEVEN__ or gp___ONE____ZERO____ZERO____SEVEN____FIVE____TWO____EIGHT____FOUR____SIX__ or gp___ONE____ZERO____ZERO____SEVEN____SIX____SIX____TWO____ONE____TWO__

1133. L-cystine/L-glutamate exchanger (MNXR97013)
   L-Cystine [extracellular] + L-Glutamate [cytosol] → L-Cystine [cytosol] + L-Glutamate [extracellular]
   Genes: gp___ONE____ZERO____ZERO____SEVEN____SIX____FOUR____FIVE____FOUR____SIX__ or gp___ONE____ZERO____ZERO____SIX____EIGHT____NINE____THREE____ONE____FIVE__

1134. Na+/glutamate symport (MNXR100285)
   L-Glutamate [extracellular] + Sodium [extracellular] → L-Glutamate [cytosol] + Sodium [cytosol]
   Genes: gp___ONE____ZERO____ZERO____SEVEN____FIVE____FOUR____FIVE____ZERO____FOUR__

1135. L-glutamate secretion via secretory vesicle (ATP driven) (MNXR100297)
   ATP [cytosol] + L-Glutamate [cytosol] + H2O [cytosol] → ADP [cytosol] + L-Glutamate [extracellular] + H+ [cytosol] + Orthophosphate [cytosol]
   Genes: gp___ONE____ZERO____ZERO____SEVEN____SEVEN____THREE____NINE____ONE____TWO__ or gp___ONE____ZERO____ZERO____SEVEN____SIX____THREE____THREE____ONE____NINE__ or gp___ONE____ZERO____ZERO____SEVEN____FIVE____SIX____ONE____SEVEN____TWO__

1136. Glutamate transport via Na, H symport and K antiport (MNXR100302~)
   H+ [extracellular] + Potassium [cytosol] + L-Glutamate [extracellular] + 3 Sodium [extracellular] → H+ [cytosol] + L-Glutamate [cytosol] + Potassium [extracellular] + 3 Sodium [cytosol]
   Genes: gp___ONE____ZERO____ZERO____SEVEN____SEVEN____ZERO____EIGHT____THREE____THREE__ or gp___ONE____ZERO____ZERO____SEVEN____SIX____ZERO____EIGHT____NINE____FIVE__ or gp___ONE____ZERO____ZERO____SIX____EIGHT____NINE____FOUR____SIX____FOUR__ or gp___ONE____ZERO____ZERO____SEVEN____FIVE____TWO____TWO____EIGHT____FIVE__ or gp___ONE____ZERO____ZERO____SEVEN____SIX____SEVEN____ZERO____FIVE____TWO__

1137. Orotate-Glutamate Antiport (MNXR102228)
   L-Glutamate [cytosol] + Orotate [extracellular] ⇌ L-Glutamate [extracellular] + Orotate [cytosol]
   Genes: gp___ONE____ZERO____ZERO____SEVEN____FIVE____SEVEN____ZERO____FOUR____SIX__

1138. H+/K+ gastric/non-gastric P-ATPase and ABC ATPase (MNXR100657)
   ATP [cytosol] + H2O [cytosol] + Potassium [extracellular] → ADP [cytosol] + H+ [extracellular] + Potassium [cytosol] + Orthophosphate [cytosol]
   Genes: gp___ONE____ZERO____ZERO____SEVEN____FIVE____ZERO____FOUR____THREE____ZERO__ or gp___ONE____ZERO____ZERO____SEVEN____SIX____SEVEN____THREE____EIGHT____FOUR__

1139. D-aspartate transport via Na, H symport and K antiport (MNXR96082)
   D-Aspartate [extracellular] + H+ [extracellular] + Potassium [cytosol] + 3 Sodium [extracellular] → H+ [cytosol] + Potassium [extracellular] + D-Aspartate [cytosol] + 3 Sodium [cytosol]
   Genes: gp___ONE____ZERO____ZERO____SEVEN____SEVEN____ZERO____EIGHT____THREE____THREE__ or gp___ONE____ZERO____ZERO____SEVEN____SIX____ZERO____EIGHT____NINE____FIVE__ or gp___ONE____ZERO____ZERO____SIX____EIGHT____NINE____FOUR____SIX____FOUR__ or gp___ONE____ZERO____ZERO____SEVEN____FIVE____TWO____TWO____EIGHT____FIVE__ or gp___ONE____ZERO____ZERO____SEVEN____SIX____SEVEN____ZERO____FIVE____TWO__

1140. Potassium transport via uniport (facilitated diffusion) (MNXR100950)
   Potassium [extracellular] → Potassium [cytosol]
   Genes: (gp___ONE____ZERO____ZERO____SEVEN____SEVEN____ZERO____ZERO____FIVE____EIGHT__ and gp___ONE____ZERO____ZERO____SEVEN____SIX____FOUR____THREE____NINE____FOUR__) or (gp___ONE____ZERO____ZERO____SEVEN____SEVEN____ZERO____ZERO____FIVE____EIGHT__ and gp___ONE____ZERO____ZERO____SEVEN____SIX____NINE____ONE____NINE____EIGHT__) or (gp___ONE____ZERO____ZERO____SEVEN____SIX____FOUR____SIX____NINE____ZERO__ and gp___ONE____ZERO____ZERO____SEVEN____SIX____FOUR____THREE____NINE____FOUR__) or (gp___ONE____ZERO____ZERO____SEVEN____SIX____FOUR____SIX____NINE____ZERO__ and gp___ONE____ZERO____ZERO____SEVEN____SIX____NINE____ONE____NINE____EIGHT__)

1141. L-aspartate transport via Na, H symport and K antiport (MNXR96086)
   L-Aspartate [extracellular] + H+ [extracellular] + Potassium [cytosol] + 3 Sodium [extracellular] → L-Aspartate [cytosol] + H+ [cytosol] + Potassium [extracellular] + 3 Sodium [cytosol]
   Genes: gp___ONE____ZERO____ZERO____SEVEN____SEVEN____ZERO____EIGHT____THREE____THREE__ or gp___ONE____ZERO____ZERO____SEVEN____SIX____ZERO____EIGHT____NINE____FIVE__ or gp___ONE____ZERO____ZERO____SIX____EIGHT____NINE____FOUR____SIX____FOUR__ or gp___ONE____ZERO____ZERO____SEVEN____FIVE____TWO____TWO____EIGHT____FIVE__ or gp___ONE____ZERO____ZERO____SEVEN____SIX____SEVEN____ZERO____FIVE____TWO__

1142. Na+/Ca2+-K+ exchange (MNXR101920)
   Potassium [extracellular] + Calcium [extracellular] + 4 Sodium [cytosol] ⇌ Calcium [cytosol] + Potassium [cytosol] + 4 Sodium [extracellular]
   Genes: gp___ONE____ZERO____ZERO____SEVEN____FIVE____TWO____NINE____FOUR____NINE__ or gp___ONE____ZERO____ZERO____SEVEN____SIX____FOUR____NINE____ONE____ONE__ or gp___ONE____ZERO____ZERO____SEVEN____SEVEN____THREE____ONE____FIVE____FOUR__ or gp___ONE____ZERO____ZERO____SEVEN____FIVE____EIGHT____TWO____THREE____SIX__

1143. Ca ATPase (MNXR96438)
   ATP [cytosol] + Calcium [cytosol] + H2O [cytosol] → ADP [cytosol] + Calcium [extracellular] + H+ [extracellular] + Orthophosphate [cytosol]
   Genes: gp___ONE____ZERO____ZERO____SEVEN____FIVE____THREE____TWO____THREE____THREE__ or gp___ONE____ZERO____ZERO____SEVEN____FIVE____NINE____SIX____SEVEN____ZERO__ or gp___ONE____ZERO____ZERO____SEVEN____SIX____FOUR____ZERO____SIX____SIX__ or gp___ONE____ZERO____ZERO____SEVEN____SIX____FOUR____EIGHT____SIX____EIGHT__